reductive acetyl coenzyme A pathway I (homoacetogenic bacteria) in an organism or community that the file does not name
Subsystem of TRUNC_070 (petemeng/metagenomics-best-practices), a genome-scale metabolic model of an organism or community that the file does not name. It holds 3 reactions and 1 gene.

1. Formate:tetrahydrofolate ligase (ADP-forming), EC 6.3.4.3
   ATP + Formate + Tetrahydrofolate → ADP + Phosphate + 10-Formyltetrahydrofolate  (cytosol)

2. 5,10-Methenyltetrahydrofolate 5-hydrolase(decyclizing), EC 3.5.4.9
   H2O + 5-10-Methenyltetrahydrofolate ⇌ H+ + 10-Formyltetrahydrofolate  (cytosol)
   Genes: TRUNC_070__k141_31077_36

3. 5,10-methylenetetrahydrofolate:NADP+ oxidoreductase, EC 1.5.1.5
   NADP + 5-10-Methylenetetrahydrofolate ⇌ NADPH + 5-10-Methenyltetrahydrofolate  (cytosol)
   Genes: TRUNC_070__k141_31077_36